A KEGG organism pathway
Organism: Salinibacter ruber M8 (Prokaryotes > Bacteria > Rhodothermota > Salinibacter)
Derived from the reference map by orthology, which does not show that the pathway is active here.

Reaction sequence 1 (genes listed for only part of it):
Step 1: Sulfate <=> Adenylyl sulfate. ATP + Sulfate <=> Diphosphate + Adenylyl sulfate (R00529, EC 2.7.7.4). Catalysed by bifunctional enzyme CysN/CysC: cysN (SRM_00674); sulfate adenylyltransferase subunit 2: cysD (SRM_00671).
Step 2: Adenylyl sulfate => 3'-Phosphoadenylyl sulfate. ATP + Adenylyl sulfate <=> ADP + 3'-Phosphoadenylyl sulfate (R00509, EC 2.7.1.25). Catalysed by bifunctional enzyme CysN/CysC: cysN.
Step 3: 3'-Phosphoadenylyl sulfate => Sulfite. Thioredoxin + 3'-Phosphoadenylyl sulfate <=> Thioredoxin disulfide + Sulfite + Adenosine 3',5'-bisphosphate (R02021, EC 1.8.4.8). Catalysed by phosphoadenosine phosphosulfate reductase: cysH (SRM_00499).
Step 4: Sulfite <=> Hydrogen sulfide. Reaction R00858 or R00859. No gene is listed for this step.

Further reactions:
- 3'-Phosphoadenylyl sulfate => Adenylyl sulfate. 3'-Phosphoadenylyl sulfate + H2O <=> Adenylyl sulfate + Orthophosphate (R00508, EC 3.1.3.7). Catalysed by 3'(2'), 5'-bisphosphate nucleotidase: hal2 (SRM_01520); bifunctional oligoribonuclease and PAP phosphatase NrnA: SRM_01202.
- O-Succinyl-L-homoserine + Hydrogen sulfide => Succinate + L-Homocysteine. O-Succinyl-L-homoserine + Hydrogen sulfide <=> L-Homocysteine + Succinate (R01288, EC 2.5.1.48). Catalysed by cystathionine gamma-synthase: cysA (SRM_01342).
- L-Homocysteine => Hydrogen sulfide. L-Homocysteine + H2O <=> Hydrogen sulfide + Ammonia + 2-Oxobutanoate (R01283, EC 4.4.1.2). Catalysed by cystathionine gamma-lyase / homocysteine desulfhydrase: metB (SRM_01563).
- Hydrogen sulfide => Polysulfide. n Hydrogen sulfide + n Quinone <=> Polysulfide + n Hydroquinone (R10152, EC 1.8.5.4). Catalysed by sulfide:quinone oxidoreductase: hcaD (SRM_00397).
- Thiosulfate => Sulfite. Thiosulfate + Cyanide ion <=> Sulfite + Thiocyanate (R01931, EC 2.8.1.1). Catalysed by thiosulfate/3-mercaptopyruvate sulfurtransferase: cysA (SRM_01185).
- L-Homoserine => O-Succinyl-L-homoserine. Succinyl-CoA + L-Homoserine <=> CoA + O-Succinyl-L-homoserine (R01777, EC 2.3.1.46). Catalysed by homoserine O-acetyltransferase/O-succinyltransferase: metX (SRM_00560).
- Dimethyl sulfone => Methanesulfonic acid. Dimethyl sulfone + 2 Reduced FMN + 2 Oxygen <=> Methanesulfonic acid + Formaldehyde + 2 FMN + 2 H2O (R10203, EC 1.14.14.35). Catalysed by dimethylsulfone monooxygenase: SRM_02552.

This pathway is Sulfur metabolism - Salinibacter ruber M8.
KEGG pathway srm00920
Class: Metabolism > Energy metabolism
